Porphyrin and chlorophyll metabolism in Cutibacterium modestum
Subsystem of 671223.3 (emmamglass/ProbioticsAndWomensHealth), a genome-scale metabolic model of Cutibacterium modestum. It holds 42 reactions and 55 genes.
The model file names no subsystems; reactions are grouped by the subsystem or pathway that their identifiers have in BiGG, VMH, KEGG or MetaCyc, so a group may be only a fragment of its pathway.
Identifiers like prl:BCB70_01295 are KEGG genes, often of other species, which seem to stand in for this genome's matching genes.

- Nicotinate ribonucleotide + Dimethylbenzimidazole <=> alpha-Ribazole 5'-phosphate + H+ + Niacin in the cytosol. CobT (EC 2.4.2.21), encoded by prl:BCB70_01295 or bpsa:BBU_1201 or prl:BCB70_04290 or bpl:BURPS1106A_1037.
- H2O + alpha-Ribazole 5'-phosphate => alpha-Ribazole + Phosphate in the cytosol. alpha-ribazole 5-phosphate phosphatase (EC 3.1.3.73), encoded by mgro:FZ046_22570.
- alpha-Ribazole + Adenosylcobinamide-GDP <=> Calomide + H+ + GMP in the cytosol. Cobs (EC 2.7.8.26), encoded by prl:BCB70_04285.
- Cbl + ATP <=> Calomide + Triphosphate in the cytosol. Atp:Cob(I)Alamin Co-Beta-Adenosyltransferase (EC 2.5.1.17), encoded by prl:BCB70_04310 or prl:BCB70_02825.
- Cobinamide + ATP <=> Triphosphate + Adenosyl cobinamide in the cytosol. ATP:cobinamide Cobeta-adenosyltransferase (EC 2.5.1.17), encoded by prl:BCB70_04310 or prl:BCB70_02825.
- Cob(I)yrinate diamide + ATP <=> Adenosyl cobyrinate diamide + Triphosphate in the cytosol. ATP:cob(I)yrinic acid-a,c-diamide Cobeta-adenosyltransferase (EC 2.5.1.17), encoded by prl:BCB70_04310 or prl:BCB70_02825.
- Adenosyl cobyrinate diamide + 4 H2O + 4 ATP + 4 L-Glutamine <=> Adenosylcobyric acid + 4 ADP + 4 Phosphate + 4 L-Glutamate + 4 H+ in the cytosol. adenosylcobyric acid synthase (glutamine-hydrolysing) (EC 6.3.5.10), encoded by sal:Sala_2756 or prl:BCB70_04395.
- Cobyrinate + 2 H2O + 2 ATP + 2 L-Glutamine <=> 2 ADP + 2 Phosphate + 2 L-Glutamate + 2 H+ + Cob(II)yrinate diamide in the cytosol. Cobyrinate:L-Glutamine Amido-Ligase (Adp-Forming) (EC 6.3.5.11), encoded by prl:BCB70_04305.
- Hydrogenobyrinate + 2 H2O + 2 ATP + 2 L-Glutamine <=> 2 ADP + 2 Phosphate + 2 L-Glutamate + 2 H+ + Hydrogenobyrinate diamide in the cytosol. rxn06887 (EC 6.3.5.9), encoded by prl:BCB70_04305.
- Hydrogenobyrinate diamide + H2O + ATP + Co2+ <=> Cob(II)yrinate diamide + ADP + Phosphate + 5 H+ in the cytosol. Hydrogenobyrinic-Acid-A,C-Diamide:Cobalt Cobalt-Ligase (Adp-Forming) (EC 6.6.1.2), encoded by pra:PALO_10095 or cacn:RN83_04525 or prl:BCB70_06135 or pad:TIIST44_10485 or pak:HMPREF0675_3861.
- (R)-1-Aminopropan-2-yl phosphate + Adenosylcobyric acid + ATP <=> Adenosyl cobinamide phosphate + ADP + Phosphate + H+ in the cytosol. Adenosylcobinamide-Phosphate Synthase (EC 6.3.1.10), encoded by prl:BCB70_04400.
- 1-Aminopropan-2-ol + ATP + Adenosylcobyric acid <=> Adenosyl cobinamide + ADP + Phosphate + H+ in the cytosol. adenosylcobyric acid:(R)-1-aminopropan-2-ol ligase (ADP-forming) (EC 6.3.1.10), encoded by prl:BCB70_04400.
- Precorrin 6B + 2 S-Adenosyl-L-methionine <=> Precorrin 8 + CO2 + 2 S-Adenosyl-homocysteine + 2 H+ in the cytosol. S-Adenosyl-L-Methionine:1-Precorrin-6Y C5,15-Methyltransferase (C-12-Decarboxylating) (EC 2.1.1.132), encoded by prl:BCB70_04315.
- Precorrin 4 + S-Adenosyl-L-methionine <=> Precorrin 5 + S-Adenosyl-homocysteine + H+ in the cytosol. S-adenosyl-L-methionine:precorrin-4 C11 methyltransferase (EC 2.1.1.133), encoded by prl:BCB70_04385.
- Cobalt-precorrin 4 + S-Adenosyl-L-methionine <=> Cobalt-precorrin 5 + S-Adenosyl-homocysteine in the cytosol. Precorrin-4 C11-Methyltransferase (EC 2.1.1.133), encoded by prl:BCB70_04385.
- Cobalt-precorrin 5B + S-Adenosyl-L-methionine <=> Cobalt-precorrin 6 + S-Adenosyl-homocysteine + H+ in the cytosol. S-Adenosyl-L-Methionine:Cobalt-Precorrin-5B (C1)-Methyltransferase (EC 2.1.1.195), encoded by fpra:CG447_11805 or fpa:FPR_29210 or pth:PTH_0951 or fpr:FP2_02770.
- H2O + S-Adenosyl-L-methionine + Precorrin 5 <=> Precorrin 6A + S-Adenosyl-homocysteine + Acetate + 2 H+ in the cytosol. Precorrin 5 <=> Precorrin 6X (EC 2.1.1.152), encoded by prl:BCB70_08815.
- Precorrin 3B + S-Adenosyl-L-methionine <=> Precorrin 4 + S-Adenosyl-homocysteine + 2 H+ in the cytosol. S-Adenosyl-L-methionine:precorrin-3B C17-methyltransferase (EC 2.1.1.131), encoded by prl:BCB70_04380.
- Cobalt-precorrin 3 + S-Adenosyl-L-methionine <=> Cobalt-precorrin 4 + S-Adenosyl-homocysteine + H+ in the cytosol. precorrin-3B C17-methyltransferase (EC 2.1.1.131), encoded by prl:BCB70_04380.
- 2 S-Adenosyl-L-methionine + UroporphyrinogenIII <=> 2 S-Adenosyl-homocysteine + H+ + Precorrin 2 in the cytosol. Uroporphyrinogen Methyltransferase (EC 2.1.1.107), encoded by bsau:DWV08_06850 or prl:BCB70_04880 or fll:EI427_04130 or prl:BCB70_04300.
- S-Adenosyl-L-methionine + Precorrin 2 <=> Precorrin 3A + S-Adenosyl-homocysteine + H+ in the cytosol. S-Adenosyl-L-methionine:precorrin-4 C20-methyltransferase (EC 2.1.1.130), encoded by prl:BCB70_04390.
- S-Adenosyl-L-methionine + Cobalt-precorrin 2 <=> Cobalt-factor III + S-Adenosyl-homocysteine + H+ in the cytosol. S-adenosyl-L-methionine:cobalt-factor-II C20-methyltransferase (EC 2.1.1.151), encoded by prl:BCB70_04390.
- Precorrin 2 + NAD <=> NADH + 2 H+ + Sirohydrochlorin in the cytosol. S-Adenosyl-L-methionine:uroporphyrin-III C-methyltransferase (EC 1.3.1.76), encoded by bsau:DWV08_06850.
- Co2+ + Sirohydrochlorin <=> Cobalt-precorrin 2 + 2 H+ in the cytosol. Anaerobic Cobalt Chelatase (EC 4.99.1.3), encoded by prl:BCB70_04375 or lgo:JCM16774_2166 or kal:KALB_1452.
- Sirohydrochlorin + Fe2+ <=> Siroheme + 2 H+ in the cytosol. Sirohydrochlorin Ferrochelatase (EC 4.99.1.4), encoded by bsau:DWV08_06850.
- NADP + Precorrin 6B <=> Precorrin 6A + NADPH + H+ in the cytosol. precorrin-6Y:NADP+ oxidoreductase (EC 1.3.1.54), encoded by prl:BCB70_04295.
- NADPH + 2 H+ + Cobalt-precorrin 6 <=> Cobalt-precorrin 6B + NADP in the cytosol. precorrin-6A reductase (EC 1.3.1.54), encoded by prl:BCB70_04295.
- H2O + Cobalt-precorrin 5 <=> H+ + Acetaldehyde + Cobalt-precorrin 5B in the cytosol. Cobalt-Precorrin5A Hydrolase (EC 3.7.1.12), encoded by prl:BCB70_04380.
- 3 H+ + Precorrin 8 <=> Hydrogenobyrinate in the cytosol. Precorrin 8X 11,12-methylmutase (EC 5.4.1.2, 5.4.99.61), encoded by prl:BCB70_04340.
- UroporphyrinogenI + 4 H+ => CoproporphyrinogenI + 4 CO2 in the cytosol. RXN-10642 (EC 4.1.1.37), encoded by sig:N596_08835 or prl:BCB70_04955.
- L-Glutamate1-semialdehyde <=> 5-Aminolevulinate in the cytosol. (S)-4-Amino-5-oxopentanoate 4,5-aminomutase (EC 5.4.3.8), encoded by ckp:ckrop_1905 or prl:BCB70_04980.
- 2 5-Aminolevulinate => 2 H2O + H+ + Porphobilinogen in the cytosol. 5-Aminolevulinate hydro-lyase(adding 5-aminolevulinate and (EC 4.2.1.24), encoded by pad:TIIST44_06210.
- 4 Porphobilinogen + H2O => 4 NH3 + Hydroxymethylbilane in the cytosol. (4-[2-carboxyethyl]-3-[carboxymethyl]pyrrol-2-yl)methyltransferase (hydrolysing) (EC 2.5.1.61, 4.3.1.8), encoded by prl:BCB70_04965.
- Hydroxymethylbilane <=> UroporphyrinogenIII + H2O in the cytosol. Hydroxymethylbilane hydro-lyase(cyclizing) (EC 4.2.1.75), encoded by prl:BCB70_04970 or prl:BCB70_04880.
- 4 H+ + UroporphyrinogenIII => 4 CO2 + CoproporphyrinogenIII in the cytosol. Uroporphyrinogen Iii Decarboxylase (EC 4.1.1.37), encoded by sig:N596_08835 or prl:BCB70_04955.
- CoproporphyrinogenIII + 2 S-Adenosyl-L-methionine <=> ProtoporphyrinogenIX + 2 CO2 + 2 L-Methionine + 2 5'-Deoxyadenosine in the cytosol. Coproporphyrinogen-Iii:S-Adenosyl-L-Methionine Oxidoreductase(Decarboxylating) (EC 1.3.98.3, 1.3.99.22), encoded by csr:Cspa_c34350 or dca:Desca_1885.
- 3 O2 + 2 ProtoporphyrinogenIX <=> 6 H2O + 2 Protoporphyrin in the cytosol. Protoporphyrinogen Oxidase (Ppox) (EC 1.3.3.4), encoded by prl:BCB70_04960 or prl:BCB70_07945.
- Mg + Protoporphyrin + H2O + ATP <=> Mg-protoporphyrin IX + ADP + Phosphate + 3 H+ in the cytosol. Magnesium-protoporphyrin IX chelatase (EC 6.6.1.1), encoded by prl:BCB70_06145 or prl:BCB70_00560 or prl:BCB70_06140 or mka:MK0192 or cacn:RN83_04510 or mass:CR152_27465.
- Fe2+ + Protoporphyrin <=> Heme + 2 H+ in the cytosol. FCLT (EC 4.99.1.1), encoded by prl:BCB70_04945.
- H2O + Heme + Farnesyldiphosphate <=> hemeO + PPi + H+ in the cytosol. Heme O Biosynthesis (EC 2.5.1.-), encoded by prl:BCB70_10605.
- O2 + 4 H+ + 4 Fe2+ <=> 4 fe3 + 2 H2O in the cytosol. Ferroxidase, Iron Ii:Oxygen Oxidoreductase (EC 1.16.3.1), encoded by opr:Ocepr_1968.
- Cobalt-precorrin 8 <=> H+ + Cobyrinate in the cytosol. precorrin-8X methylmutase (EC 5.4.1.2, 5.4.99.60), encoded by prl:BCB70_04340.

Genes: prl:BCB70_04285, prl:BCB70_01295, bpsa:BBU_1201, prl:BCB70_04290, bpl:BURPS1106A_1037, prl:BCB70_06145, prl:BCB70_00560, prl:BCB70_06140, mka:MK0192, cacn:RN83_04510, mass:CR152_27465, prl:BCB70_04315, prl:BCB70_04385, fpra:CG447_11805, fpa:FPR_29210, pth:PTH_0951, fpr:FP2_02770, prl:BCB70_04375, lgo:JCM16774_2166, kal:KALB_1452, pra:PALO_10095, cacn:RN83_04525, prl:BCB70_06135, pad:TIIST44_10485, pak:HMPREF0675_3861, csr:Cspa_c34350, dca:Desca_1885, prl:BCB70_08815, prl:BCB70_04970, prl:BCB70_04880, prl:BCB70_04305, prl:BCB70_04960, prl:BCB70_07945, prl:BCB70_04945, prl:BCB70_04380, bsau:DWV08_06850, fll:EI427_04130, prl:BCB70_04300, prl:BCB70_04400, sal:Sala_2756, prl:BCB70_04395, mgro:FZ046_22570, sig:N596_08835, prl:BCB70_04955, prl:BCB70_04390, prl:BCB70_04295, ckp:ckrop_1905, prl:BCB70_04980, opr:Ocepr_1968, prl:BCB70_04340, prl:BCB70_10605, prl:BCB70_04965, prl:BCB70_04310, prl:BCB70_02825, pad:TIIST44_06210